Cardiolipin Biosynthesis CL(11:0/12:0/a-13:0/a-17:0) (SMP0257630)

Organism: Mus musculus
Category: Metabolite Pathway / Metabolic

Reactions among these elements:
1. Dihydroxyacetone phosphate + NADH => Glycerol 3-phosphate + NAD; catalyst: Glycerol-3-phosphate dehydrogenase [NAD(+)], cytoplasmic (Gpd1)

Proteins:
Glycerol-3-phosphate dehydrogenase [NAD(+)], cytoplasmic (Gpd1, P13707); Glycerol-3-phosphate dehydrogenase [NAD(+)], cytoplasmic (Gpd1, Q5DTS5); 1-Acyl-sn-glycerol-3-phosphate acyltransferase epsilon (Agpat5, Q9D1E8); 1-acyl-sn-glycerol-3-phosphate acyltransferase epsilon (Agpat5, Q8CGN6); Phosphatidate cytidylyltransferase 2 (Cds2, Q99L43); Phosphatidate cytidylyltransferase 2 (Cds2, Q6NSU1); CDP-diacylglycerol--glycerol-3-phosphate 3-phosphatidyltransferase, mitochondrial (Pgs1, Q8BHF7); CDP-diacylglycerol--glycerol-3-phosphate 3-phosphatidyltransferase, mitochondrial (Pgs1, Q8R4R7); Phosphatidylglycerophosphatase and protein-tyrosine phosphatase 1 (Ptpmt1, Q66GT5); Phosphatidylglycerophosphatase and protein-tyrosine phosphatase 1 (Ptpmt1, Q9D622); Glycerol-3-phosphate acyltransferase; Cardiolipin synthase

Genes in the diagram:
Gpam, Crls1

Metabolites:
CDP-DG(a-13:0/a-17:0); Coenzyme A; Cytidine monophosphate; Cytidine triphosphate; Dihydroxyacetone phosphate; Glycerol 3-phosphate; Hydrogen Ion; Lauroyl-CoA; NAD; NADH; PG(16:0/16:0); Phosphate; Pyrophosphate; Undecanoyl-CoA; Water

Description:
Cardiolipin (CL) is an important component of the inner mitochondrial membrane where it constitutes about 20% of the total lipid composition. It is essential for the optimal function of numerous enzymes that are involved in mitochondrial energy metabolism (Wikipedia). Cardiolipin biosynthesis occurs mainly in the mitochondria, but there also exists an alternative synthesis route for CDP-diacylglycerol that takes place in the endoplasmic reticulum. This second route may supplement this pathway. All membrane-localized enzymes are coloured dark green in the image. First, dihydroxyacetone phosphate (or glycerone phosphate) from glycolysis is used by the cytosolic enzyme glycerol-3-phosphate dehydrogenase [NAD(+)] to synthesize sn-glycerol 3-phosphate. Second, the mitochondrial outer membrane enzyme glycerol-3-phosphate acyltransferase esterifies an acyl-group to the sn-1 position of sn-glycerol 3-phosphate to form 1-acyl-sn-glycerol 3-phosphate (lysophosphatidic acid or LPA). Third, the enzyme 1-acyl-sn-glycerol-3-phosphate acyltransferase converts LPA into phosphatidic acid (PA or 1,2-diacyl-sn-glycerol 3-phosphate) by esterifying an acyl-group to the sn-2 position of the glycerol backbone. PA is then transferred to the inner mitochondrial membrane to continue cardiolipin synthesis. Fourth, magnesium-dependent phosphatidate cytidylyltransferase catalyzes the conversion of PA into CDP-diacylglycerol. Fifth, CDP-diacylglycerol--glycerol-3-phosphate 3-phosphatidyltransferase synthesizes phosphatidylglycerophosphate (PGP). Sixth, phosphatidylglycerophosphatase and protein-tyrosine phosphatase dephosphorylates PGP to form phosphatidylglycerol (PG). Last, cardiolipin synthase catalyzes the synthesis of cardiolipin by transferring a phosphatidyl group from a second CDP-diacylglycerol to PG. It requires a divalent metal cation cofactor.

References:
PMID 3027100, PMID 3755721, PMID 3015943, PMID 1721057, PMID 16682971, PMID 16141072